Pathway: Sulfur cycle - Abrus precatorius (Indian licorice)
KEGG pathway aprc01320
Organism: Abrus precatorius (Indian licorice) (Eukaryotes > Plants > Eudicots > Pea family)
Genes are placed on KEGG's reference pathway by orthology. The organism may not use every step.
Class: Pathway map

[Assimilatory sulfate reduction, plants, sulfate => H2S (module M00987, complete in this genome)]
(1) Sulfate => Adenylyl sulfate. ATP + Sulfate <=> Diphosphate + Adenylyl sulfate (R00529, EC 2.7.7.4). Catalysed by 3'-phosphoadenosine 5'-phosphosulfate synthase: 113867067, 113872178.
(2) Adenylyl sulfate => Sulfite. AMP + Sulfite + Glutathione disulfide <=> Adenylyl sulfate + 2 Glutathione (R05717, EC 1.8.4.9). Catalysed by adenylyl-sulfate reductase (glutathione): 113846354, 113847166.
(3) Sulfite => Hydrogen sulfide. Hydrogen sulfide + 6 Oxidized ferredoxin + 3 H2O <=> Sulfite + 6 Reduced ferredoxin + 6 H+ (R00859, EC 1.8.7.1). Catalysed by sulfite reductase (ferredoxin): 113864453, 113864481.

[Further reactions]
  Adenylyl sulfate => 3'-Phosphoadenylyl sulfate. ATP + Adenylyl sulfate <=> ADP + 3'-Phosphoadenylyl sulfate (R00509, EC 2.7.1.25). Catalysed by adenylylsulfate kinase: 113857826, 113862686, 113868895; 3'-phosphoadenosine 5'-phosphosulfate synthase: 113867067, 113872178.
  Hydrogen sulfide => L-Cysteine. O-Acetyl-L-serine + Hydrogen sulfide <=> L-Cysteine + Acetate (R00897, EC 2.5.1.47). Catalysed by cysteine synthase: 113846961, 113856658, 113858756, 113858757, 113861913, 113870494, 113873720, 113873775; L-3-cyanoalanine synthase/ cysteine synthase: 113860583.

[Modules complete in this genome]
  Cysteine biosynthesis, serine => cysteine (M00021)
  Assimilatory sulfate reduction, plants, sulfate => H2S (M00987)
